# Dioxin degradation - Allobosea sp. NBC_00550
KEGG pathway bow00621
Organism: Allobosea sp. NBC_00550 (Prokaryotes > Bacteria > Alphaproteobacteria > Allobosea)
The steps and any description are KEGG's general ones. This genome's genes are matched to them by orthology.
Only part of this genome's gene assignments is listed here.
Class: Metabolism > Xenobiotics biodegradation and metabolism

Reactions:
* 2-Hydroxymuconate <=> gamma-Oxalocrotonate (R03966, EC 5.3.2.6). Catalysed by 4-oxalocrotonate tautomerase: NWE53_23380.
